Cardiolipin Biosynthesis CL(a-13:0/i-12:0/i-16:0/i-19:0) (SMP0045449, PW046355)

Organism: Homo sapiens
Category: Disease

Summary
Cardiolipin (CL) is an important component of the inner mitochondrial membrane where it constitutes about 20% of the total lipid composition. It is essential for the optimal function of numerous enzymes that are involved in mitochondrial energy metabolism. (Wikipedia) Cardiolipin biosynthesis occurs mainly in the mitochondria, but there also exists an alternative synthesis route for CDP-diacylglycerol that takes place in the endoplasmic reticulum. This second route may supplement this pathway. All membrane-localized enzymes are coloured dark green in the image. First, dihydroxyacetone phosphate (or glycerone phosphate) from glycolysis is used by the cytosolic enzyme glycerol-3-phosphate dehydrogenase [NAD(+)] to synthesize sn-glycerol 3-phosphate. Second, the mitochondrial outer membrane enzyme glycerol-3-phosphate acyltransferase esterifies an acyl-group to the sn-1 position of sn-glycerol 3-phosphate to form 1-acyl-sn-glycerol 3-phosphate (lysophosphatidic acid or LPA). Third, the enzyme 1-acyl-sn-glycerol-3-phosphate acyltransferase converts LPA into phosphatidic acid (PA or 1,2-diacyl-sn-glycerol 3-phosphate) by esterifying an acyl-group to the sn-2 position of the glycerol backbone. PA is then transferred to the inner mitochondrial membrane to continue cardiolipin synthesis. Fourth, magnesium-dependent phosphatidate cytidylyltransferase catalyzes the conversion of PA into CDP-diacylglycerol. Fifth, CDP-diacylglycerol--glycerol-3-phosphate 3-phosphatidyltransferase synthesizes phosphatidylglycerophosphate (PGP). Sixth, phosphatidylglycerophosphatase and protein-tyrosine phosphatase dephosphorylates PGP to form phosphatidylglycerol (PG). Last, cardiolipin synthase catalyzes the synthesis of cardiolipin by transferring a phosphatidyl group from a second CDP-diacylglycerol to PG. It requires a divalent metal cation cofactor. Newly synthesized cardiolipins undergo remodeling, a process carried out by the enzyme tafazzin. A mutated tafazzin gene disrupts this post-synthetic remodeling and causes Barth syndrome (BTHS), an X-linked human disease (PMID: 16973164). BTHS patients seem to lack acyl specificity and consequently, many potential cardiolipin species can exist (PMID: 16226238).

Proteins
Phosphatidate cytidylyltransferase 2 (CDS2, O95674); Cardiolipin synthase (CRLS1, Q9UJA2); CDP-diacylglycerol--glycerol-3-phosphate 3-phosphatidyltransferase, mitochondrial (PGS1, Q32NB8); Glycerol-3-phosphate acyltransferase 1, mitochondrial (GPAM, Q9HCL2); Glycerol-3-phosphate dehydrogenase [NAD(+)], cytoplasmic (GPD1, P21695); Phosphatidylglycerophosphatase and protein-tyrosine phosphatase 1 (PTPMT1, Q8WUK0); 1-acyl-sn-glycerol-3-phosphate acyltransferase epsilon (AGPAT5, Q9NUQ2)

Metabolites
Anteisotridecanoyl-CoA; CDP-DG(a-13:0/i-12:0); CDP-DG(i-16:0/i-19:0); CL(a-13:0/i-12:0/i-16:0/i-19:0); Coenzyme A; Cytidine monophosphate; Cytidine triphosphate; Dihydroxyacetone phosphate; Glycerol 3-phosphate; Hydrogen Ion; Isododecanoyl-CoA; LPA(a-13:0/0:0); NAD; NADH; PA(a-13:0/i-12:0); PG(a-13:0/i-12:0); PGP(a-13:0/i-12:0); Phosphate; Pyrophosphate; Water

Steps
1. NADH + Dihydroxyacetone phosphate + Hydrogen Ion => NAD + Glycerol 3-phosphate; catalysed by Glycerol-3-phosphate dehydrogenase [NAD(+)], cytoplasmic (GPD1)
2. Anteisotridecanoyl-CoA + Glycerol 3-phosphate => Coenzyme A + LPA(a-13:0/0:0); catalysed by Glycerol-3-phosphate acyltransferase 1, mitochondrial (GPAM)
3. Isododecanoyl-CoA + LPA(a-13:0/0:0) => Coenzyme A + PA(a-13:0/i-12:0); catalysed by 1-acyl-sn-glycerol-3-phosphate acyltransferase epsilon (AGPAT5)
4. PA(a-13:0/i-12:0) + Cytidine triphosphate => CDP-DG(a-13:0/i-12:0) + Pyrophosphate; catalysed by Phosphatidate cytidylyltransferase 2 (CDS2); EC 2.7.7.41
5. CDP-DG(a-13:0/i-12:0) + Glycerol 3-phosphate => Cytidine monophosphate + PGP(a-13:0/i-12:0); catalysed by CDP-diacylglycerol--glycerol-3-phosphate 3-phosphatidyltransferase, mitochondrial (PGS1); EC 2.7.8.5
6. Water + PGP(a-13:0/i-12:0) => PG(a-13:0/i-12:0) + Phosphate; catalysed by Phosphatidylglycerophosphatase and protein-tyrosine phosphatase 1 (PTPMT1)
7. PG(a-13:0/i-12:0) + CDP-DG(i-16:0/i-19:0) => CL(a-13:0/i-12:0/i-16:0/i-19:0) + Cytidine monophosphate; catalysed by Cardiolipin synthase (CRLS1)

Linked pathways
Glycolysis via Dihydroxyacetone phosphate

References
PMID 16678169, PMID 21173190, PMID 22409430, PMID 18238778, PMID 16460752, PMID 24549054, PMID 7772607, PMID 14702039, PMID 17974005